One subsystem of Escherichia_albertii_Metacyc (JunGeng/Microbiota-D3), a genome-scale metabolic model of Escherichia albertii: 6 reactions and 5 genes.

reaction | equation | compartment | EC | gene rule | PMID
L-aspartate oxidase | L-aspartate + oxygen => hydrogen peroxide + 2-iminosuccinate + H+ | system | 1.4.3.16 | WP_113623187.1 | -
quinolinate synthase | glycerone phosphate + 2-iminosuccinate => phosphate + quinolinate + 2 H2O | system | 2.5.1.72 | WP_044714803.1 | -
quinolinate phosphoribosyl transferase (decarboxylating);quinolinate phosphoribosyltransferase (decarboxylating);nicotinate-nucleotide pyrophosphorylase | 2 H+ + 5-phospho-alpha-D-ribose 1-diphosphate + quinolinate => CO2 + beta-nicotinate D-ribonucleotide + diphosphate | system | 2.4.2.19 | nadC | -
nicotinate mononucleotide adenylyltransferase;nicotinate-mononucleotide adenylyltransferase;nicotinamide mononucleotide adenylyltransferase;nicotinate nucleotide adenylyltransferase | ATP + beta-nicotinate D-ribonucleotide + H+ => nicotinate adenine dinucleotide + diphosphate | system | 2.7.7.18 | nadD | -
NAD+ synthetase, NH3-dependent | ammonium + ATP + nicotinate adenine dinucleotide => AMP + NAD+ + diphosphate + H+ | system | 6.3.1.5 | nadE | -
glutamine-dependent NAD(+) synthetase;glutamine-dependent NAD synthase;NAD synthetase (glutamine dependent);NAD+ synthetase, glutamine dependent | ATP + nicotinate adenine dinucleotide + L-glutamine + H2O => AMP + L-glutamate + NAD+ + diphosphate + H+ | system | 6.3.5.1 | nadE | -

Genes: WP_113623187.1, nadC, WP_044714803.1, nadD, nadE

Subsystem: NAD de novo biosynthesis I (from aspartate)